Pathway: Microbial metabolism in diverse environments - Janibacter melonis (part 1 of 2)
KEGG pathway jme01120
Organism: Janibacter melonis (Prokaryotes > Bacteria > Actinomycetota > Janibacter)
Projected from a reference pathway through KEGG orthologs, so not all of it need apply to this organism.
Class: Pathway map

Catechol meta-cleavage, catechol => acetyl-CoA / 4-methylcatechol => propanoyl-CoA (module M00569, complete in this genome):
1) Catechol <=> 2-Hydroxymuconate semialdehyde. Catechol + Oxygen <=> 2-Hydroxymuconate semialdehyde (R00816, EC 1.13.11.2). Catalysed by catechol 2,3-dioxygenase: EEW87_015345.
2) 2-Hydroxymuconate semialdehyde <=> 2-Hydroxymuconate. 2-Hydroxymuconate semialdehyde + NAD+ + H2O <=> 2-Hydroxymuconate + NADH + H+ (R02762, EC 1.2.1.85). Catalysed by aminomuconate-semialdehyde/2-hydroxymuconate-6-semialdehyde dehydrogenase: EEW87_015430.
3) 2-Hydroxymuconate <=> gamma-Oxalocrotonate (R03966, EC 5.3.2.6). Catalysed by 4-oxalocrotonate tautomerase: EEW87_015425.
4) gamma-Oxalocrotonate <=> 2-Hydroxy-2,4-pentadienoate. gamma-Oxalocrotonate <=> 2-Hydroxy-2,4-pentadienoate + CO2 (R02602, EC 4.1.1.77). Catalysed by 2-oxo-3-hexenedioate decarboxylase: EEW87_015420.
* Alternative to steps 2-4: 2-Hydroxymuconate semialdehyde <=> 2-Hydroxy-2,4-pentadienoate. 2-Hydroxy-2,4-pentadienoate + Formate <=> 2-Hydroxymuconate semialdehyde + H2O (R02604, EC 3.7.1.9). Catalysed by 2-hydroxymuconate-semialdehyde hydrolase: EEW87_015390.
5) 2-Hydroxy-2,4-pentadienoate <=> 4-Hydroxy-2-oxopentanoate. 2-Hydroxy-2,4-pentadienoate + H2O <=> 4-Hydroxy-2-oxopentanoate (R02601, EC 4.2.1.80). Catalysed by 2-keto-4-pentenoate hydratase: EEW87_015405.
6) 4-Hydroxy-2-oxopentanoate <=> Pyruvate + Acetaldehyde. Acetaldehyde + Pyruvate <=> 4-Hydroxy-2-oxopentanoate (R00750, EC 4.1.3.39). Catalysed by 4-hydroxy 2-oxovalerate aldolase: dmpG (EEW87_015415).
7) Acetaldehyde <=> Acetyl-CoA. Acetaldehyde + CoA + NAD+ <=> Acetyl-CoA + NADH + H+ (R00228, EC 1.2.1.10). Catalysed by acetaldehyde dehydrogenase: EEW87_015410.
8) New starting compound: 4-Methylcatechol <=> 2-Hydroxy-5-methyl-cis,cis-muconic semialdehyde. 4-Methylcatechol + Oxygen <=> 2-Hydroxy-5-methyl-cis,cis-muconic semialdehyde (R05295, EC 1.13.11.2). Catalysed by catechol 2,3-dioxygenase: EEW87_015345.
9) 2-Hydroxy-5-methyl-cis,cis-muconic semialdehyde <=> 2-Hydroxy-5-methyl-cis,cis-muconate. 2-Hydroxy-5-methyl-cis,cis-muconic semialdehyde + NAD+ + H2O <=> 2-Hydroxy-5-methyl-cis,cis-muconate + NADH + H+ (R05353, EC 1.2.1.85). Catalysed by aminomuconate-semialdehyde/2-hydroxymuconate-6-semialdehyde dehydrogenase: EEW87_015430.
10) 2-Hydroxy-5-methyl-cis,cis-muconate <=> 2-Oxo-5-methyl-cis-muconate (R05389, EC 5.3.2.6). Catalysed by 4-oxalocrotonate tautomerase: EEW87_015425.
11) 2-Oxo-5-methyl-cis-muconate <=> 2-Hydroxy-cis-hex-2,4-dienoate. 2-Oxo-5-methyl-cis-muconate <=> 2-Hydroxy-cis-hex-2,4-dienoate + CO2 (R05374, EC 4.1.1.77). Catalysed by 2-oxo-3-hexenedioate decarboxylase: EEW87_015420.
* Alternative to steps 9-11: 2-Hydroxy-5-methyl-cis,cis-muconic semialdehyde <=> 2-Hydroxy-cis-hex-2,4-dienoate. 2-Hydroxy-5-methyl-cis,cis-muconic semialdehyde + H2O <=> Formate + 2-Hydroxy-cis-hex-2,4-dienoate (R05865, EC 3.7.1.9). Catalysed by 2-hydroxymuconate-semialdehyde hydrolase: EEW87_015390.
12) 2-Hydroxy-cis-hex-2,4-dienoate <=> 4-Hydroxy-2-oxohexanoic acid. Reaction R05864. No gene is listed for this step.
13) 4-Hydroxy-2-oxohexanoic acid <=> Pyruvate + Propanal. Reaction R05298. No gene is listed for this step.
14) Propanal <=> Propanoyl-CoA. Reaction R09097. No gene is listed for this step.

Pentose phosphate pathway (Pentose phosphate cycle) (module M00004, complete in this genome):
1) beta-D-Glucose 6-phosphate <=> D-Glucono-1,5-lactone 6-phosphate. beta-D-Glucose 6-phosphate + NADP+ <=> D-Glucono-1,5-lactone 6-phosphate + NADPH + H+ (R02736, EC 1.1.1.363, 1.1.1.49). Catalysed by glucose-6-phosphate 1-dehydrogenase: EEW87_007025. Alternatively: beta-D-Glucose 6-phosphate + NAD+ <=> D-Glucono-1,5-lactone 6-phosphate + NADH + H+ (R10907, EC 1.1.1.363, 1.1.1.388). Catalysed by glucose-6-phosphate 1-dehydrogenase: EEW87_007025; NAD+ dependent glucose-6-phosphate dehydrogenase: EEW87_000815.
2) D-Glucono-1,5-lactone 6-phosphate <=> 6-Phospho-D-gluconate. D-Glucono-1,5-lactone 6-phosphate + H2O <=> 6-Phospho-D-gluconate (R02035, EC 3.1.1.31). Catalysed by 6-phosphogluconolactonase: pgl (EEW87_007015).
3) 6-Phospho-D-gluconate <=> D-Ribulose 5-phosphate. 6-Phospho-D-gluconate + NADP+ <=> D-Ribulose 5-phosphate + CO2 + NADPH + H+ (R01528, EC 1.1.1.44). Catalysed by 6-phosphogluconate dehydrogenase: gnd (EEW87_015325). Alternatively: 6-Phospho-D-gluconate + NAD+ <=> D-Ribulose 5-phosphate + CO2 + NADH + H+ (R10221, EC 1.1.1.343). Catalysed by 6-phosphogluconate dehydrogenase: gnd.
4) D-Ribulose 5-phosphate <=> D-Xylulose 5-phosphate (R01529, EC 5.1.3.1). Catalysed by ribulose-phosphate 3-epimerase: rpe (EEW87_006605).
5) From the product of step 3: D-Ribulose 5-phosphate <=> D-Ribose 5-phosphate. D-Ribose 5-phosphate <=> D-Ribulose 5-phosphate (R01056, EC 5.3.1.6). Catalysed by ribose 5-phosphate isomerase B: EEW87_004995.
6) D-Ribose 5-phosphate + D-Xylulose 5-phosphate <=> Sedoheptulose 7-phosphate + D-Glyceraldehyde 3-phosphate. Sedoheptulose 7-phosphate + D-Glyceraldehyde 3-phosphate <=> D-Ribose 5-phosphate + D-Xylulose 5-phosphate (R01641, EC 2.2.1.1). Catalysed by transketolase: EEW87_007040.
7) Sedoheptulose 7-phosphate + D-Glyceraldehyde 3-phosphate <=> D-Erythrose 4-phosphate + D-Fructose 6-phosphate (R08575, EC 2.2.1.2). Catalysed by transaldolase: tal (EEW87_007035).
8) D-Erythrose 4-phosphate + D-Xylulose 5-phosphate <=> D-Fructose 6-phosphate + D-Glyceraldehyde 3-phosphate. D-Fructose 6-phosphate + D-Glyceraldehyde 3-phosphate <=> D-Erythrose 4-phosphate + D-Xylulose 5-phosphate (R01067, EC 2.2.1.1). Catalysed by transketolase: EEW87_007040.
9) D-Fructose 6-phosphate <=> alpha-D-Glucose 6-phosphate. alpha-D-Glucose 6-phosphate <=> D-Fructose 6-phosphate (R13199, EC 5.3.1.9). Catalysed by glucose-6-phosphate isomerase: EEW87_007030.
10) alpha-D-Glucose 6-phosphate <=> beta-D-Glucose 6-phosphate (R02739, EC 5.3.1.9). Catalysed by glucose-6-phosphate isomerase: EEW87_007030.

Dissimilatory nitrate reduction, nitrate => ammonia (module M00530, complete in this genome):
1) Nitrate <=> Nitrite. Nitrite + Acceptor + H2O <=> Nitrate + Reduced acceptor (R00798, EC 1.7.99.-). Catalysed by assimilatory nitrate reductase electron transfer subunit: EEW87_004575; nitrate reductase / nitrite oxidoreductase, alpha subunit: EEW87_004895; nitrate reductase / nitrite oxidoreductase, beta subunit: narH (EEW87_004890); assimilatory nitrate reductase catalytic subunit: EEW87_004580; nitrate reductase gamma subunit: narI (EEW87_004880). Alternatively: Nitrate + Hydroquinone <=> Nitrite + Quinone + H2O (R09497, EC 1.7.5.1). Catalysed by nitrate reductase / nitrite oxidoreductase, alpha subunit: EEW87_004895; nitrate reductase / nitrite oxidoreductase, beta subunit: narH; nitrate reductase gamma subunit: narI.
2) Nitrite <=> Ammonia. Ammonia + 3 NAD+ + 2 H2O <=> Nitrite + 3 NADH + 3 H+ (R00787, EC 1.7.1.15). Catalysed by nitrite reductase (NADH) large subunit: nirB (EEW87_004570); nitrite reductase (NADH) small subunit: nirD (EEW87_004565).

CAM (Crassulacean acid metabolism), dark (module M00168, complete in this genome):
1) Phosphoenolpyruvate + CO2 <=> Oxaloacetate. Orthophosphate + Oxaloacetate <=> H2O + Phosphoenolpyruvate + CO2 (R00345, EC 4.1.1.31). Catalysed by phosphoenolpyruvate carboxylase: EEW87_000805.
2) Oxaloacetate <=> (S)-Malate. (S)-Malate + NAD+ <=> Oxaloacetate + NADH + H+ (R00342, EC 1.1.1.37). Catalysed by malate dehydrogenase: EEW87_003540.

Reductive citrate cycle (Arnon-Buchanan cycle) (module M00173, partly present):
1) Acetyl-CoA <=> Pyruvate. 2 Reduced ferredoxin + Acetyl-CoA + CO2 + 2 H+ <=> 2 Oxidized ferredoxin + Pyruvate + CoA (R01196, EC 1.2.7.11). Catalysed by 2-oxoglutarate/2-oxoacid ferredoxin oxidoreductase subunit alpha: EEW87_012290; 2-oxoglutarate/2-oxoacid ferredoxin oxidoreductase subunit beta: EEW87_012295.
2) Pyruvate <=> Phosphoenolpyruvate. ATP + Pyruvate + Orthophosphate <=> AMP + Phosphoenolpyruvate + Diphosphate (R00206, EC 2.7.9.1). Catalysed by pyruvate, orthophosphate dikinase: EEW87_000615.
3) Phosphoenolpyruvate <=> Oxaloacetate. Reaction R00345 (EEW87_000805), as in step 1 of module M00168.
4) Oxaloacetate <=> (S)-Malate. Reaction R00342 (EEW87_003540), as in step 2 of module M00168.
5) (S)-Malate <=> Fumarate. (S)-Malate <=> Fumarate + H2O (R01082, EC 4.2.1.2). Catalysed by fumarate hydratase, class II: fumC (EEW87_014215).
6) Fumarate <=> Succinate. Quinone + Succinate <=> Hydroquinone + Fumarate (R02164, EC 1.3.5.1). Catalysed by succinate dehydrogenase flavoprotein subunit: sdhA (EEW87_002935); succinate dehydrogenase iron-sulfur subunit: EEW87_002940; succinate dehydrogenase cytochrome b subunit: EEW87_002930.
7) Succinate <=> Succinyl-CoA. ATP + Succinate + CoA <=> ADP + Orthophosphate + Succinyl-CoA (R00405, EC 6.2.1.5). Catalysed by succinyl-CoA synthetase alpha subunit: sucD (EEW87_003505); succinyl-CoA synthetase beta subunit: sucC (EEW87_003500).
8) Succinyl-CoA <=> 2-Oxoglutarate. 2 Reduced ferredoxin + Succinyl-CoA + CO2 + 2 H+ <=> 2 Oxidized ferredoxin + 2-Oxoglutarate + CoA (R01197, EC 1.2.7.11, 1.2.7.3). Catalysed by 2-oxoglutarate/2-oxoacid ferredoxin oxidoreductase subunit alpha: EEW87_012290; 2-oxoglutarate/2-oxoacid ferredoxin oxidoreductase subunit beta: EEW87_012295.
9) 2-Oxoglutarate <=> Isocitrate. Isocitrate + NADP+ <=> 2-Oxoglutarate + CO2 + NADPH + H+ (R00267, EC 1.1.1.42). Catalysed by isocitrate dehydrogenase: EEW87_003570.
10) Isocitrate <=> cis-Aconitate. Isocitrate <=> cis-Aconitate + H2O (R01900, EC 4.2.1.3). Catalysed by aconitate hydratase: acnA (EEW87_008295).
11) cis-Aconitate <=> Citrate. Citrate <=> cis-Aconitate + H2O (R01325, EC 4.2.1.3). Catalysed by aconitate hydratase: acnA.
12) Citrate <=> (3S)-Citryl-CoA. Reaction R01322. No gene is listed for this step.
13) (3S)-Citryl-CoA <=> Oxaloacetate + Acetyl-CoA. Reaction R00354. No gene is listed for this step.

Reductive pentose phosphate cycle (Calvin cycle) (module M00165, partly present):
1) CO2 + D-Ribulose 1,5-bisphosphate <=> 3-Phospho-D-glycerate. Reaction R00024. No gene is listed for this step.
2) 3-Phospho-D-glycerate <=> 3-Phospho-D-glyceroyl phosphate. ATP + 3-Phospho-D-glycerate <=> ADP + 3-Phospho-D-glyceroyl phosphate (R01512, EC 2.7.2.3). Catalysed by phosphoglycerate kinase: pgk (EEW87_006995).
3) 3-Phospho-D-glyceroyl phosphate <=> D-Glyceraldehyde 3-phosphate. D-Glyceraldehyde 3-phosphate + Orthophosphate + NAD+ <=> 3-Phospho-D-glyceroyl phosphate + NADH + H+ (R01061, EC 1.2.1.12). Catalysed by glyceraldehyde 3-phosphate dehydrogenase (phosphorylating): gap (EEW87_006990).
4) D-Glyceraldehyde 3-phosphate <=> Glycerone phosphate (R01015, EC 5.3.1.1). Catalysed by triosephosphate isomerase (TIM): EEW87_007000.
5) D-Glyceraldehyde 3-phosphate + Glycerone phosphate <=> D-Fructose 1,6-bisphosphate. D-Fructose 1,6-bisphosphate <=> Glycerone phosphate + D-Glyceraldehyde 3-phosphate (R01068, EC 4.1.2.13). Catalysed by fructose-bisphosphate aldolase, class II: EEW87_000415, fbaA (EEW87_014010).
6) D-Fructose 1,6-bisphosphate <=> D-Fructose 6-phosphate. D-Fructose 1,6-bisphosphate + H2O <=> D-Fructose 6-phosphate + Orthophosphate (R00762, EC 3.1.3.11). Catalysed by fructose-1,6-bisphosphatase II: glpX (EEW87_011625).
7) D-Fructose 6-phosphate + D-Glyceraldehyde 3-phosphate <=> D-Erythrose 4-phosphate + D-Xylulose 5-phosphate. Reaction R01067 (EEW87_007040), as in step 8 of module M00004.
8) D-Erythrose 4-phosphate + Glycerone phosphate <=> Sedoheptulose 1,7-bisphosphate. Sedoheptulose 1,7-bisphosphate <=> Glycerone phosphate + D-Erythrose 4-phosphate (R01829, EC 4.1.2.13). Catalysed by fructose-bisphosphate aldolase, class II: EEW87_000415, fbaA.
9) From the product of step 7: D-Erythrose 4-phosphate + D-Fructose 6-phosphate <=> Sedoheptulose 7-phosphate + D-Glyceraldehyde 3-phosphate. Reaction R08575 (tal), as in step 7 of module M00004.
10) From the product of step 8: Sedoheptulose 1,7-bisphosphate <=> Sedoheptulose 7-phosphate. Reaction R01845. No gene is listed for this step.
11) Sedoheptulose 7-phosphate + D-Glyceraldehyde 3-phosphate <=> D-Ribose 5-phosphate + D-Xylulose 5-phosphate. Reaction R01641 (EEW87_007040), as in step 6 of module M00004.
12) D-Ribose 5-phosphate <=> D-Ribulose 5-phosphate. Reaction R01056 (EEW87_004995), as in step 5 of module M00004.
13) From the product of step 11: D-Xylulose 5-phosphate <=> D-Ribulose 5-phosphate. Reaction R01529 (rpe), as in step 4 of module M00004.
14) D-Ribulose 5-phosphate <=> D-Ribulose 1,5-bisphosphate. Reaction R01523. No gene is listed for this step.

Ethylmalonyl pathway (module M00373, partly present):
1) Acetyl-CoA <=> Acetoacetyl-CoA. 2 Acetyl-CoA <=> CoA + Acetoacetyl-CoA (R00238, EC 2.3.1.16, 2.3.1.9). Catalysed by acetyl-CoA C-acetyltransferase: EEW87_000940, EEW87_003125, EEW87_007950, EEW87_010475, EEW87_012100, EEW87_016130, EEW87_016135; acetyl-CoA acyltransferase: EEW87_012100, EEW87_008250.
2) Acetoacetyl-CoA <=> (R)-3-Hydroxybutanoyl-CoA. Reaction R01977. No gene is listed for this step.
3) (R)-3-Hydroxybutanoyl-CoA <=> Crotonoyl-CoA. Reaction R03027. No gene is listed for this step.
4) Crotonoyl-CoA <=> (2S)-Ethylmalonyl-CoA. Reaction R09291. No gene is listed for this step.
5) (2S)-Ethylmalonyl-CoA <=> (2R)-Ethylmalonyl-CoA (R09979, EC 5.1.99.1). Catalysed by methylmalonyl-CoA/ethylmalonyl-CoA epimerase: mce (EEW87_010480).
6) (2R)-Ethylmalonyl-CoA <=> (2S)-Methylsuccinyl-CoA (R09292, EC 5.4.99.63). Catalysed by ethylmalonyl-CoA mutase: EEW87_010525.
7) (2S)-Methylsuccinyl-CoA <=> 2-Methylfumaryl-CoA. Reaction R09293. No gene is listed for this step.
8) 2-Methylfumaryl-CoA <=> L-erythro-3-Methylmalyl-CoA. L-erythro-3-Methylmalyl-CoA <=> 2-Methylfumaryl-CoA + H2O (R05076, EC 4.2.1.148). Catalysed by 2-methylfumaryl-CoA hydratase: EEW87_011215.
9) L-erythro-3-Methylmalyl-CoA <=> Propanoyl-CoA + Glyoxylate. Propanoyl-CoA + Glyoxylate <=> L-erythro-3-Methylmalyl-CoA (R00934, EC 4.1.3.24). Catalysed by malyl-CoA/(S)-citramalyl-CoA lyase: EEW87_011295.
10) Glyoxylate <=> L-Malyl-CoA. L-Malyl-CoA <=> Acetyl-CoA + Glyoxylate (R00473, EC 4.1.3.24). Catalysed by malyl-CoA/(S)-citramalyl-CoA lyase: EEW87_011295.
11) L-Malyl-CoA <=> (S)-Malate. Reaction R10612. No gene is listed for this step.
12) From the product of step 9: Propanoyl-CoA <=> (S)-Methylmalonyl-CoA. ATP + Propanoyl-CoA + HCO3- <=> ADP + Orthophosphate + (S)-Methylmalonyl-CoA (R01859, EC 6.4.1.3). Catalysed by propionyl-CoA carboxylase beta subunit: EEW87_003765; acetyl-CoA/propionyl-CoA/long-chain acyl-CoA carboxylase, biotin carboxylase, biotin carboxyl carrier protein: EEW87_003695; acetyl-CoA/propionyl-CoA carboxylase carboxyl transferase subunit: EEW87_005930; propionyl-CoA/long-chain acyl-CoA carboxylase carboxyl transferase subunit: EEW87_003815; acyl-CoA carboxylase epsilon subunit: EEW87_003810.
13) (S)-Methylmalonyl-CoA <=> (R)-Methylmalonyl-CoA. (R)-Methylmalonyl-CoA <=> (S)-Methylmalonyl-CoA (R02765, EC 5.1.99.1). Catalysed by methylmalonyl-CoA/ethylmalonyl-CoA epimerase: mce.
14) (R)-Methylmalonyl-CoA <=> Succinyl-CoA (R00833, EC 5.4.99.2). Catalysed by methylmalonyl-CoA mutase: scpA (EEW87_011745), EEW87_011750.

Formaldehyde assimilation, serine pathway (module M00346, partly present):
1) Glycine <=> L-Serine. 5,10-Methylenetetrahydrofolate + Glycine + H2O <=> Tetrahydrofolate + L-Serine (R00945, EC 2.1.2.1). Catalysed by glycine hydroxymethyltransferase: EEW87_010610.
2) L-Serine <=> Hydroxypyruvate. Reaction R00588. No gene is listed for this step.
3) Hydroxypyruvate <=> D-Glycerate. Reaction R01388. No gene is listed for this step.
4) D-Glycerate <=> 2-Phospho-D-glycerate. D-Glycerate + ATP <=> 2-Phospho-D-glycerate + ADP (R08572, EC 2.7.1.165). Catalysed by glycerate 2-kinase: EEW87_004760, EEW87_008665.
5) 2-Phospho-D-glycerate <=> Phosphoenolpyruvate. 2-Phospho-D-glycerate <=> Phosphoenolpyruvate + H2O (R00658, EC 4.2.1.11). Catalysed by enolase 1/2/3: EEW87_003080.
6) Phosphoenolpyruvate <=> Oxaloacetate. Reaction R00345 (EEW87_000805), as in step 1 of module M00168.
7) Oxaloacetate <=> (S)-Malate. Reaction R00342 (EEW87_003540), as in step 2 of module M00168.
8) (S)-Malate <=> L-Malyl-CoA. Reaction R01256. No gene is listed for this step.
9) L-Malyl-CoA <=> Glyoxylate. Reaction R00473 (EEW87_011295), as in step 10 of module M00373.
10) Glyoxylate <=> Glycine. Reaction R00588. No gene is listed for this step.

Methylcitrate cycle (module M00982, partly present):
1) Oxaloacetate + Propanoyl-CoA <=> 2-Methylcitrate. Reaction R00931. No gene is listed for this step.
2) 2-Methylcitrate <=> 2-Methyl-trans-aconitate. Reaction R11263. No gene is listed for this step.
3) 2-Methyl-trans-aconitate <=> (Z)-But-2-ene-1,2,3-tricarboxylate (R11264, EC 5.3.3.-). Catalysed by 2-methylaconitate isomerase: EEW87_015625.
4) (Z)-But-2-ene-1,2,3-tricarboxylate <=> (2S,3R)-3-Hydroxybutane-1,2,3-tricarboxylate. (2S,3R)-3-Hydroxybutane-1,2,3-tricarboxylate <=> (Z)-But-2-ene-1,2,3-tricarboxylate + H2O (R04425, EC 4.2.1.99). Catalysed by aconitate hydratase A / 2-methylisocitrate dehydratase: acnA.
5) (2S,3R)-3-Hydroxybutane-1,2,3-tricarboxylate <=> Succinate. Reaction R00409. No gene is listed for this step.
6) Succinate <=> Fumarate. Reaction R02164 (sdhA, EEW87_002940, EEW87_002930), as in step 6 of module M00173.
7) Fumarate <=> (S)-Malate. Reaction R01082 (fumC), as in step 5 of module M00173.
8) (S)-Malate <=> Oxaloacetate. Reaction R00342 (EEW87_003540), as in step 2 of module M00168.

Nicotinate degradation, nicotinate => fumarate (module M00622, partly present):
1) Nicotinate <=> 6-Hydroxynicotinate. Reaction R09473. No gene is listed for this step.
2) 6-Hydroxynicotinate <=> 2,5-Dihydroxypyridine. Reaction R08764. No gene is listed for this step.
3) 2,5-Dihydroxypyridine <=> N-Formylmaleamic acid. 2,5-Dihydroxypyridine + Oxygen <=> N-Formylmaleamic acid (R09125, EC 1.13.11.9). Catalysed by 2,5-dihydroxypyridine 5,6-dioxygenase: EEW87_000025.
4) N-Formylmaleamic acid <=> Maleamate. N-Formylmaleamic acid + H2O <=> Maleamate + Formate (R09126, EC 3.5.1.106). Catalysed by N-formylmaleamate deformylase: EEW87_17245.
5) Maleamate <=> Maleic acid. Maleic acid + Ammonia <=> Maleamate + H2O (R03540, EC 3.5.1.107). Catalysed by maleamate amidohydrolase: EEW87_17250.
6) Maleic acid <=> Fumarate (R01087, EC 5.2.1.1). Catalysed by maleate isomerase: EEW87_000030.

Assimilatory sulfate reduction, sulfate => H2S (module M00176, partly present):
1) Sulfate <=> Adenylyl sulfate. ATP + Sulfate <=> Diphosphate + Adenylyl sulfate (R00529, EC 2.7.7.4). Catalysed by sulfate adenylyltransferase subunit 1: EEW87_010870; sulfate adenylyltransferase subunit 2: cysD (EEW87_010865).
2) Adenylyl sulfate <=> 3'-Phosphoadenylyl sulfate. Reaction R00509. No gene is listed for this step.
3) 3'-Phosphoadenylyl sulfate <=> Sulfite. Thioredoxin + 3'-Phosphoadenylyl sulfate <=> Thioredoxin disulfide + Sulfite + Adenosine 3',5'-bisphosphate (R02021, EC 1.8.4.8). Catalysed by phosphoadenosine phosphosulfate reductase: EEW87_007155.
4) Sulfite <=> Hydrogen sulfide. Hydrogen sulfide + 6 Oxidized ferredoxin + 3 H2O <=> Sulfite + 6 Reduced ferredoxin + 6 H+ (R00859, EC 1.8.7.1). Catalysed by sulfite reductase (ferredoxin): EEW87_007145.

Denitrification, nitrate => nitrogen (module M00529, partly present):
1) Nitrate <=> Nitrite. Reaction R00798 (EEW87_004575, EEW87_004895, narH, EEW87_004580, narI), as in step 1 of module M00530.
2) Nitrite <=> Nitric oxide. Nitric oxide + H2O + Ferricytochrome c <=> Nitrite + Ferrocytochrome c + H+ (R00783, EC 1.7.2.1). Catalysed by nitrite reductase (NO-forming): EEW87_000520. Alternatively: Nitric oxide + H2O + Oxidized azurin <=> Nitrite + Reduced azurin + H+ (R00785, EC 1.7.2.1). Catalysed by nitrite reductase (NO-forming): EEW87_000520.
3) Nitric oxide <=> Nitrous oxide. Reaction R00294. No gene is listed for this step.
4) Nitrous oxide <=> Nitrogen. Reaction R02804. No gene is listed for this step.

Further reactions:
* Acetyl-CoA <=> Malonyl-CoA. ATP + Acetyl-CoA + HCO3- <=> ADP + Orthophosphate + Malonyl-CoA (R00742, EC 6.4.1.2). Catalysed by acetyl-CoA carboxylase biotin carboxyl carrier protein: EEW87_015120; acetyl-CoA/propionyl-CoA/long-chain acyl-CoA carboxylase, biotin carboxylase, biotin carboxyl carrier protein: EEW87_003695; acetyl-CoA/propionyl-CoA carboxylase carboxyl transferase subunit: EEW87_005930.
* 3-Hydroxypropionyl-CoA <=> Propenoyl-CoA. 3-Hydroxypropionyl-CoA <=> Propenoyl-CoA + H2O (R03045, EC 4.2.1.17). Catalysed by enoyl-CoA hydratase: EEW87_010405.
* (3S)-Citramalyl-CoA <=> Acetyl-CoA + Pyruvate (R00237, EC 4.1.3.25). Catalysed by malyl-CoA/(S)-citramalyl-CoA lyase: EEW87_011295.
* Crotonoyl-CoA <=> (S)-3-Hydroxybutanoyl-CoA. (S)-3-Hydroxybutanoyl-CoA <=> Crotonoyl-CoA + H2O (R03026, EC 4.2.1.17). Catalysed by enoyl-CoA hydratase: EEW87_010405.
* Oxaloacetate + Acetyl-CoA <=> Citrate. Citrate + CoA <=> Acetyl-CoA + H2O + Oxaloacetate (R00351, EC 2.3.3.1). Catalysed by citrate synthase: EEW87_011395.
* Isocitrate <=> Oxalosuccinate. Isocitrate + NADP+ <=> Oxalosuccinate + NADPH + H+ (R01899, EC 1.1.1.42). Catalysed by isocitrate dehydrogenase: EEW87_003570.
* Oxalosuccinate <=> 2-Oxoglutarate. Oxalosuccinate <=> 2-Oxoglutarate + CO2 (R00268, EC 1.1.1.42). Catalysed by isocitrate dehydrogenase: EEW87_003570.
* 2-Oxoglutarate <=> L-Glutamate. L-Glutamate + NADP+ + H2O <=> 2-Oxoglutarate + Ammonia + NADPH + H+ (R00248, EC 1.4.1.13, 1.4.1.4). Catalysed by glutamate dehydrogenase (NADP+): EEW87_015875; glutamate synthase (NADPH) large chain: gltB (EEW87_006710); glutamate synthase (NADPH) small chain: gltD (EEW87_006715).
* 5-Aminopentanoate <=> 5-Oxopentanoate. 5-Aminopentanoate + 2-Oxoglutarate <=> 5-Oxopentanoate + L-Glutamate (R02274, EC 2.6.1.48). Catalysed by 4-aminobutyrate aminotransferase / (S)-3-amino-2-methylpropionate transaminase / 5-aminovalerate transaminase: gabT (EEW87_013300).
* 5-Oxopentanoate <=> Glutarate. 5-Oxopentanoate + NAD+ + H2O <=> Glutarate + NADH + H+ (R02401, EC 1.2.1.20). Catalysed by succinate-semialdehyde dehydrogenase / glutarate-semialdehyde dehydrogenase: EEW87_003360, EEW87_009670.
* (S)-2-Hydroxyglutarate <=> 2-Oxoglutarate. (S)-2-Hydroxyglutarate + Quinone <=> 2-Oxoglutarate + Hydroquinone (R12217, EC 1.1.5.13). Catalysed by (S)-2-hydroxyglutarate dehydrogenase: lhgO (EEW87_014720).
* Glutaryl-CoA <=> Crotonoyl-CoA. Glutaryl-CoA + Electron-transferring flavoprotein <=> Crotonoyl-CoA + Reduced electron-transferring flavoprotein + CO2 (R02488, EC 1.3.8.6). Catalysed by glutaryl-CoA dehydrogenase: EEW87_002725.
* trans-Cinnamate <=> cis-3-(3-Carboxyethenyl)-3,5-cyclohexadiene-1,2-diol. trans-Cinnamate + Oxygen + NADH + H+ <=> cis-3-(3-Carboxyethenyl)-3,5-cyclohexadiene-1,2-diol + NAD+ (R06783, EC 1.14.12.19). Catalysed by 3-phenylpropionate/trans-cinnamate dioxygenase ferredoxin reductase component: EEW87_000360, EEW87_014885; 3-phenylpropionate/trans-cinnamate dioxygenase ferredoxin component: EEW87_000350, EEW87_007095.
* 2-(1,2-Epoxy-1,2-dihydrophenyl)acetyl-CoA <=> 2-Oxepin-2(3H)-ylideneacetyl-CoA (R09837, EC 5.3.3.18). Catalysed by 2-(1,2-epoxy-1,2-dihydrophenyl)acetyl-CoA isomerase: EEW87_012185, EEW87_013660.
* 3-Oxo-5,6-dehydrosuberyl-CoA <=> 5-Carboxy-2-pentenoyl-CoA. 3-Oxo-5,6-dehydrosuberyl-CoA + CoA <=> 5-Carboxy-2-pentenoyl-CoA + Acetyl-CoA (R09839, EC 2.3.1.223). Catalysed by 2-(1,2-epoxy-1,2-dihydrophenyl)acetyl-CoA isomerase: EEW87_012185, EEW87_013660.
* 5-Carboxy-2-pentenoyl-CoA <=> (3S)-3-Hydroxyadipyl-CoA. 5-Carboxy-2-pentenoyl-CoA + H2O <=> (3S)-3-Hydroxyadipyl-CoA (R06942, EC 4.2.1.17). Catalysed by enoyl-CoA hydratase: EEW87_010405.
* (3S)-3-Hydroxyadipyl-CoA <=> 3-Oxoadipyl-CoA. (3S)-3-Hydroxyadipyl-CoA + NAD+ <=> 3-Oxoadipyl-CoA + NADH + H+ (R06941, EC 1.1.1.157). Catalysed by 3-hydroxybutyryl-CoA dehydrogenase: EEW87_003900, EEW87_010505.
* 3-Oxoadipyl-CoA <=> Succinyl-CoA. Succinyl-CoA + Acetyl-CoA <=> CoA + 3-Oxoadipyl-CoA (R00829, EC 2.3.1.16). Catalysed by acetyl-CoA acyltransferase: EEW87_012100, EEW87_008250.
* Acetate <=> Acetyl-CoA. ATP + Acetate + CoA <=> AMP + Diphosphate + Acetyl-CoA (R00235, EC 6.2.1.1). Catalysed by acetyl-CoA synthetase: acs (EEW87_002305).
* 10-Formyltetrahydrofolate <=> 5,10-Methenyltetrahydrofolate. 5,10-Methenyltetrahydrofolate + H2O <=> 10-Formyltetrahydrofolate + H+ (R01655, EC 3.5.4.9). Catalysed by methylenetetrahydrofolate dehydrogenase (NADP+) / methenyltetrahydrofolate cyclohydrolase: EEW87_003530.
* 5,10-Methenyltetrahydrofolate <=> 5,10-Methylenetetrahydrofolate. 5,10-Methylenetetrahydrofolate + NADP+ <=> 5,10-Methenyltetrahydrofolate + NADPH (R01220, EC 1.5.1.5). Catalysed by methylenetetrahydrofolate dehydrogenase (NADP+) / methenyltetrahydrofolate cyclohydrolase: EEW87_003530.
* 5,10-Methylenetetrahydrofolate <=> 5-Methyltetrahydrofolate. 5-Methyltetrahydrofolate + NAD+ <=> 5,10-Methylenetetrahydrofolate + NADH + H+ (R07168, EC 1.5.1.54). Catalysed by methylenetetrahydrofolate reductase (NADH): metF (EEW87_008450).
* (2S)-Lactyl-2-diphospho-5'-guanosine + 7,8-Didemethyl-8-hydroxy-5-deazariboflavin <=> Coenzyme F420-0. 7,8-Didemethyl-8-hydroxy-5-deazariboflavin + (2S)-Lactyl-2-diphospho-5'-guanosine <=> Coenzyme F420-0 + GMP (R09398, EC 2.7.8.28). Catalysed by LPPG:FO 2-phospho-L-lactate transferase: EEW87_003975.
* (2R)-3-Sulfolactate <=> 3-Sulfopyruvate. (2R)-3-Sulfolactate + NAD+ <=> 3-Sulfopyruvate + NADH + H+ (R07136, EC 1.1.1.37). Catalysed by malate dehydrogenase: EEW87_003540.
* L-Aspartate <=> 4-Phospho-L-aspartate. ATP + L-Aspartate <=> ADP + 4-Phospho-L-aspartate (R00480, EC 2.7.2.4). Catalysed by aspartate kinase: EEW87_002185.
* 4-Phospho-L-aspartate <=> L-Aspartate 4-semialdehyde. L-Aspartate 4-semialdehyde + Orthophosphate + NADP+ <=> 4-Phospho-L-aspartate + NADPH + H+ (R02291, EC 1.2.1.11). Catalysed by aspartate-semialdehyde dehydrogenase: EEW87_002190, EEW87_005785.
* 3-Oxopropanoate <=> Acetyl-CoA. 3-Oxopropanoate + CoA + NAD+ <=> Acetyl-CoA + CO2 + NADH + H+ (R00705, EC 1.2.1.18, 1.2.1.27). Catalysed by malonate-semialdehyde dehydrogenase (acetylating) / methylmalonate-semialdehyde dehydrogenase: mmsA (EEW87_014895).
* 3-Oxopropanoate <=> Acetyl-CoA. 3-Oxopropanoate + CoA + NADP+ <=> Acetyl-CoA + CO2 + NADPH + H+ (R00706, EC 1.2.1.18). Catalysed by malonate-semialdehyde dehydrogenase (acetylating) / methylmalonate-semialdehyde dehydrogenase: mmsA.
* 2-Oxo-2,3-dihydrofuran-5-acetate <=> 3-Oxoadipate. 2-Oxo-2,3-dihydrofuran-5-acetate + H2O <=> 3-Oxoadipate (R02991, EC 3.1.1.24). Catalysed by 3-oxoadipate enol-lactonase: EEW87_015825.
* Benzene <=> Phenol. Benzene + Oxygen + NADH + H+ <=> Phenol + NAD+ + H2O (R10042, EC 1.14.13.244). Catalysed by phenol/toluene 2-monooxygenase (NADH) P3/A3: EEW87_015375; phenol/toluene 2-monooxygenase (NADH) P1/A1: EEW87_015365; phenol/toluene 2-monooxygenase (NADH) P2/A2: EEW87_015370; phenol/toluene 2-monooxygenase (NADH) P4/A4: EEW87_015380; phenol/toluene 2-monooxygenase (NADH) P5/A5: EEW87_015385.
* Phenol <=> Catechol. Phenol + Oxygen + NADH + H+ <=> Catechol + NAD+ + H2O (R10043, EC 1.14.13.244). Catalysed by phenol/toluene 2-monooxygenase (NADH) P3/A3: EEW87_015375; phenol/toluene 2-monooxygenase (NADH) P1/A1: EEW87_015365; phenol/toluene 2-monooxygenase (NADH) P2/A2: EEW87_015370; phenol/toluene 2-monooxygenase (NADH) P4/A4: EEW87_015380; phenol/toluene 2-monooxygenase (NADH) P5/A5: EEW87_015385.
* Acetaldehyde <=> Acetate. Acetaldehyde + NADP+ + H2O <=> Acetate + NADPH + H+ (R00711, EC 1.2.1.-). Catalysed by aldehyde dehydrogenase: EEW87_001135.
* Glycolate <=> Glyoxylate. Glycolate + Oxygen <=> Glyoxylate + Hydrogen peroxide (R00475, EC 1.1.3.15). Catalysed by glycolate dehydrogenase FAD-linked subunit: EEW87_005090.
